Nitrogen metabolism in Gardnerella vaginalis
Subsystem of 2702.150 (emmamglass/Gardnerella_Pangenome), a genome-scale metabolic model of Gardnerella vaginalis. It holds 3 reactions and 5 genes.
The model file names no subsystems; reactions are grouped by the subsystem or pathway that their identifiers have in BiGG, VMH, KEGG or MetaCyc, so a group may be only a fragment of its pathway.
Gene identifiers with a prefix, such as gva:HMPREF0424_0918, appear to be sequence matches in KEGG and can belong to other species.

1. ATP:carbamate phosphotransferase, EC 2.7.2.2
   Carbamate + ATP <=> ADP + Carbamoylphosphate  (cytosol)
   Genes: gva:HMPREF0424_0918 or haxi:HAALTHF_04080n or gva:HMPREF0424_0917

2. reduced ferredoxin:dinitrogen oxidoreductase (ATP-hydrolysing), EC 1.18.6.1
   N2 + 16 H2O + 16 ATP + 8 Reducedferredoxin <=> H2 + 16 ADP + 16 Phosphate + 2 NH3 + 6 H+ + 8 Oxidizedferredoxin  (cytosol)
   Genes: mdv:C5Q96_04625

3. ammonium-hydroxide:NADP+ oxidoreductase, EC 1.7.1.4
   Nitrite + 3 NADH + 4 H+ => NH4OH + H2O + 3 NAD  (cytosol)
   Genes: mah:MEALZ_2286

Genes: gva:HMPREF0424_0918, haxi:HAALTHF_04080n, gva:HMPREF0424_0917, mdv:C5Q96_04625, mah:MEALZ_2286